AGORA2 Enterococcus faecalis S613: N-glycan degradation
Organism: Enterococcus faecalis S613
5 reactions and 8 genes.

- CMP-N-acetyl-beta-neuraminate(2-) + alpha-N-acetylneuraminosyl-(2->3)-beta-D-galactosyl-(1->4)-beta-D-glucosylceramide(1-) <=> CMP + GD3 + H+ in the cytosol. CMP-N-acetylneuraminate:alpha-N-acetylneuraminyl-2,3-beta-D-galactoside alpha-2,8-N-acetylneuraminyltransferase, encoded by HMPREF9376_RS09955.
- alpha-N-Acetylneuraminyl-2,3-beta-D-galactosyl-R + CMP-N-acetyl-beta-neuraminate(2-) <=> alpha-N-Acetylneuraminyl-2,8-alpha-N-acetylneuraminyl-2,3-beta-D- galactosyl-R + CMP + H+ in the cytosol. CMP-N-acetylneuraminate:alpha-N-acetylneuraminyl-2,3-beta-D-galactoside alpha-2,8-N-acetylneuraminyltransferase, encoded by HMPREF9376_RS09955.
- N-acetylneuraminate + GT1b <=> GQ1 + H2O in the cytosol. Acylneuraminyl hydrolase, encoded by WP_010777577.1 or HMPREF9376_RS09605 or HMPREF9376_RS08915 or HMPREF9376_RS08940 or HMPREF9376_RS17775.
- N-acetylneuraminate + D-galactosyl-N-acylsphingosine + H+ <=> N-Acetylneuraminyl-Galactosylceramide + H2O in the cytosol. Acylneuraminyl hydrolase, encoded by HMPREF9376_RS17775 or HMPREF9376_RS08915 or HMPREF9376_RS08940 or HMPREF9376_RS09605 or WP_010777577.1.
- ganglioside GM1 + H2O <=> N-Acetyl-D-galactosaminyl-1,4-beta-N-acetylneuraminyl-2,3-alpha-D- galactosyl-1,4-beta-D-glucosylceramide + D-Galactose in the cytosol. D-Galactosyl-N-acetyl-D-galactosaminyl-(N-acetylneuraminyl)-D- galactosyl-D-glucosylceramide galactohydrolase, encoded by HMPREF9376_RS14925 or WP_033591381.1.